Lipopolysaccharide Biosynthesis / Recycling in an organism or community that the file does not name
Subsystem of B_bin.3 (SizheQiu/OralMicroIX), a genome-scale metabolic model of an organism or community that the file does not name. It holds 11 reactions.
The model file names no subsystems; reactions are grouped by the subsystem or pathway that their identifiers have in BiGG, VMH, KEGG or MetaCyc, so a group may be only a fragment of its pathway.

reaction | equation | compartment | EC | gene rule | PMID
KDOPS: 3-deoxy -D-manno-octulosonic -acid 8-phosphate synthase | D-Arabinose 5-phosphate + H2O + Phosphoenolpyruvate -> 3-Deoxy-D-manno-octulosonate 8-phosphate + Phosphate | cytosol | 2.5.1.55 | - | -
KDOPP: 3-deoxy-manno-octulosonate-8-phosphatase | H2O + 3-Deoxy-D-manno-octulosonate 8-phosphate -> 3-Deoxy-D-manno-2-octulosonate + Phosphate | cytosol | 3.1.3.45 | - | -
KDOCT2: 3-deoxy-manno-octulosonate cytidylyltransferase | CTP + 3-Deoxy-D-manno-2-octulosonate -> CMP-3-deoxy-D-manno-octulosonate + Diphosphate | cytosol | 2.7.7.38 | - | -
MOAT: 3-deoxy-D-manno-octulosonic acid transferase | CMP-3-deoxy-D-manno-octulosonate + 2,3,2'3'-Tetrakis(beta-hydroxymyristoyl)-D-glucosaminyl-1,6-beta-D-glucosamine 1,4'-bisphosphate -> CMP + H+ + KDO-lipid IV(A) | cytosol | 2.4.99.12 | - | -
MOAT2: 3-deoxy-D-manno-octulosonic acid transferase | CMP-3-deoxy-D-manno-octulosonate + KDO-lipid IV(A) -> CMP + H+ + KDO(2)-lipid IV(A) | cytosol | 2.4.99.13 | - | -
UAGAAT: UDP-N-acetylglucosamine acyltransferase | (R)-3-Hydroxytetradecanoyl-[acyl-carrier protein] + UDP-N-acetyl-D-glucosamine <-> Acyl carrier protein + UDP-3-O-(3-hydroxytetradecanoyl)-N-acetylglucosamine | cytosol | 2.3.1.129 | - | -
UHGADA: UDP-3-O-acetylglucosamine deacetylase | H2O + UDP-3-O-(3-hydroxytetradecanoyl)-N-acetylglucosamine -> Acetate + UDP-3-O-(3-hydroxytetradecanoyl)-D-glucosamine | cytosol | 3.5.1.108 | - | -
U23GAAT: UDP-3-O-(3-hydroxymyristoyl)glucosamine acyltransferase | (R)-3-Hydroxytetradecanoyl-[acyl-carrier protein] + UDP-3-O-(3-hydroxytetradecanoyl)-D-glucosamine -> Acyl carrier protein + H+ + UDP-2,3-bis(3-hydroxytetradecanoyl)glucosamine | cytosol | 2.3.1.191 | - | -
LPADSS: Lipid A disaccaride synthase | 2,3-Bis(3-hydroxytetradecanoyl)-beta-D-glucosaminyl 1-phosphate + UDP-2,3-bis(3-hydroxytetradecanoyl)glucosamine -> H+ + Lipid A Disaccharide + UDP | cytosol | 2.4.1.182 | - | -
TDSK: Tetraacyldisaccharide 4'kinase | ATP + Lipid A Disaccharide -> ADP + H+ + 2,3,2'3'-Tetrakis(beta-hydroxymyristoyl)-D-glucosaminyl-1,6-beta-D-glucosamine 1,4'-bisphosphate | cytosol | 2.7.1.130 | - | -
USHD: UDP-sugar hydrolase | H2O + UDP-2,3-bis(3-hydroxytetradecanoyl)glucosamine -> 2 H+ + 2,3-Bis(3-hydroxytetradecanoyl)-beta-D-glucosaminyl 1-phosphate + UMP | cytosol | 3.6.1.54 | - | -